Pathway: Protein export - Neisseria meningitidis NZ-05/33 (serogroup B)
KEGG pathway nmz03060
Organism: Neisseria meningitidis NZ-05/33 (serogroup B) (Prokaryotes > Bacteria > Betaproteobacteria > Neisseria)
Genes are placed on KEGG's reference pathway by orthology. The organism may not use every step.
Class: Genetic Information Processing > Folding, sorting and degradation

The protein export is the active transport of proteins from the cytoplasm to the exterior of the cell, or to the periplasmic compartment in Gram-negative bacteria. The sec dependent pathway is the general protein export system that transports newly synthesized proteins into or across the cell membrane. The translocation channel is formed from a conserved trimeric membrane protein complex, called the Sec61/SecY complex. The twin-arginine translocation (Tat) pathway is another protein transport system that transports folded proteins in bacteria, archaea, and chloroplasts. Many Tat systems comprise three functionally different membrane proteins, TatA, TatB, and TatC, but TatA and TatE seem to have overlapping functions, with TatA having by far the more important role.

Genes:
- secY (NMBNZ0533_0166): preprotein translocase, SecY subunit [K03076]
- secG (NMBNZ0533_0440): preprotein translocase, SecG subunit [K03075]
- secD (NMBNZ0533_0651): protein-export membrane protein SecD [K03072]
- secF (NMBNZ0533_0652): protein-export membrane protein SecF [K03074]
- yajC (NMBNZ0533_0650): preprotein translocase, YajC subunit [K03210]
- NMBNZ0533_0423: inner membrane protein OxaA [K03217]
- secA (NMBNZ0533_1513): preprotein translocase, SecA subunit [K03070; EC 7.4.2.8]
- secB (NMBNZ0533_0536): protein-export chaperone SecB [K03071]
- ffh (NMBNZ0533_0299): signal recognition particle protein [K03106; EC 3.6.5.4]
- ftsY (NMBNZ0533_0049): signal recognition particle-docking protein FtsY [K03110]
- tatA (NMBNZ0533_0645): twin arginine-targeting protein translocase, TatA/E family [K03116]
- tatB (NMBNZ0533_0644): twin arginine-targeting protein translocase TatB [K03117]
- tatC (NMBNZ0533_0643): twin arginine-targeting protein translocase TatC [K03118]
- lepB (NMBNZ0533_0816): signal peptidase I [K03100; EC 3.4.21.89]
- lspA (NMBNZ0533_0491): signal peptidase II [K03101; EC 3.4.23.36]
